Cardiolipin Biosynthesis CL(i-13:0/a-15:0/i-21:0/i-22:0) (SMP0055872, PW056789)

Organism: Homo sapiens
Category: Disease

Description:
Cardiolipin (CL) is an important component of the inner mitochondrial membrane where it constitutes about 20% of the total lipid composition. It is essential for the optimal function of numerous enzymes that are involved in mitochondrial energy metabolism. (Wikipedia) Cardiolipin biosynthesis occurs mainly in the mitochondria, but there also exists an alternative synthesis route for CDP-diacylglycerol that takes place in the endoplasmic reticulum. This second route may supplement this pathway. All membrane-localized enzymes are coloured dark green in the image. First, dihydroxyacetone phosphate (or glycerone phosphate) from glycolysis is used by the cytosolic enzyme glycerol-3-phosphate dehydrogenase [NAD(+)] to synthesize sn-glycerol 3-phosphate. Second, the mitochondrial outer membrane enzyme glycerol-3-phosphate acyltransferase esterifies an acyl-group to the sn-1 position of sn-glycerol 3-phosphate to form 1-acyl-sn-glycerol 3-phosphate (lysophosphatidic acid or LPA). Third, the enzyme 1-acyl-sn-glycerol-3-phosphate acyltransferase converts LPA into phosphatidic acid (PA or 1,2-diacyl-sn-glycerol 3-phosphate) by esterifying an acyl-group to the sn-2 position of the glycerol backbone. PA is then transferred to the inner mitochondrial membrane to continue cardiolipin synthesis. Fourth, magnesium-dependent phosphatidate cytidylyltransferase catalyzes the conversion of PA into CDP-diacylglycerol. Fifth, CDP-diacylglycerol--glycerol-3-phosphate 3-phosphatidyltransferase synthesizes phosphatidylglycerophosphate (PGP). Sixth, phosphatidylglycerophosphatase and protein-tyrosine phosphatase dephosphorylates PGP to form phosphatidylglycerol (PG). Last, cardiolipin synthase catalyzes the synthesis of cardiolipin by transferring a phosphatidyl group from a second CDP-diacylglycerol to PG. It requires a divalent metal cation cofactor. Newly synthesized cardiolipins undergo remodeling, a process carried out by the enzyme tafazzin. A mutated tafazzin gene disrupts this post-synthetic remodeling and causes Barth syndrome (BTHS), an X-linked human disease (PMID: 16973164). BTHS patients seem to lack acyl specificity and consequently, many potential cardiolipin species can exist (PMID: 16226238).

Proteins:
Phosphatidate cytidylyltransferase 2 (CDS2, O95674); Cardiolipin synthase (CRLS1, Q9UJA2); CDP-diacylglycerol--glycerol-3-phosphate 3-phosphatidyltransferase, mitochondrial (PGS1, Q32NB8); Glycerol-3-phosphate acyltransferase 1, mitochondrial (GPAM, Q9HCL2); Glycerol-3-phosphate dehydrogenase [NAD(+)], cytoplasmic (GPD1, P21695); Phosphatidylglycerophosphatase and protein-tyrosine phosphatase 1 (PTPMT1, Q8WUK0); 1-acyl-sn-glycerol-3-phosphate acyltransferase epsilon (AGPAT5, Q9NUQ2)

Metabolites:
Anteisopentadecanoyl-CoA; CDP-DG(i-13:0/a-15:0); CDP-DG(i-21:0/i-22:0); CL(i-13:0/a-15:0/i-21:0/i-22:0); Coenzyme A; Cytidine monophosphate; Cytidine triphosphate; Dihydroxyacetone phosphate; Glycerol 3-phosphate; Hydrogen Ion; Isotridecanoyl-CoA; LPA(i-13:0/0:0); NAD; NADH; PA(i-13:0/a-15:0); PG(i-13:0/a-15:0); PGP(i-13:0/a-15:0); Phosphate; Pyrophosphate; Water

Steps:
1. NADH + Dihydroxyacetone phosphate + Hydrogen Ion => NAD + Glycerol 3-phosphate; catalysed by Glycerol-3-phosphate dehydrogenase [NAD(+)], cytoplasmic (GPD1)
2. Isotridecanoyl-CoA + Glycerol 3-phosphate => Coenzyme A + LPA(i-13:0/0:0); catalysed by Glycerol-3-phosphate acyltransferase 1, mitochondrial (GPAM)
3. LPA(i-13:0/0:0) + Anteisopentadecanoyl-CoA => Coenzyme A + PA(i-13:0/a-15:0); catalysed by 1-acyl-sn-glycerol-3-phosphate acyltransferase epsilon (AGPAT5)
4. Cytidine triphosphate + PA(i-13:0/a-15:0) => CDP-DG(i-13:0/a-15:0) + Pyrophosphate; catalysed by Phosphatidate cytidylyltransferase 2 (CDS2); EC 2.7.7.41
5. CDP-DG(i-13:0/a-15:0) + Glycerol 3-phosphate => PGP(i-13:0/a-15:0) + Cytidine monophosphate; catalysed by CDP-diacylglycerol--glycerol-3-phosphate 3-phosphatidyltransferase, mitochondrial (PGS1); EC 2.7.8.5
6. PGP(i-13:0/a-15:0) + Water => PG(i-13:0/a-15:0) + Phosphate; catalysed by Phosphatidylglycerophosphatase and protein-tyrosine phosphatase 1 (PTPMT1)
7. CDP-DG(i-21:0/i-22:0) + PG(i-13:0/a-15:0) => Cytidine monophosphate + CL(i-13:0/a-15:0/i-21:0/i-22:0); catalysed by Cardiolipin synthase (CRLS1)

Linked pathways:
Glycolysis via Dihydroxyacetone phosphate

References:
PMID 16678169, PMID 21173190, PMID 22409430, PMID 18238778, PMID 16460752, PMID 24549054, PMID 7772607, PMID 14702039, PMID 17974005